One subsystem of Path2Models BMID000000141904, a genome-scale metabolic model of Ketogulonicigenium vulgare (strain Y25): 10 reactions and 8 genes.
The model assigns no subsystems; reactions are grouped by the KEGG pathway of their KEGG reaction, so a group may be only a fragment of its pathway. Arrows are two-way because the pipeline did not curate directions.

1. Biotinyl-5'-AMP:apo-[carboxylase] ligase (AMP-forming), EC 6.3.4.10, 6.3.4.11, 6.3.4.15, 6.3.4.9
   H(+) + AMP + Holo-[carboxylase] ⇌ biotinyl-5'-AMP + Apo-[carboxylase]  (intracellular)
   Genes: EIO_2267

2. biotin:CoA ligase (AMP-forming), EC 6.2.1.11, 6.3.4.10, 6.3.4.11, 6.3.4.15, 6.3.4.9
   H(+) + ATP + biotin ⇌ diphosphate(3-) + biotinyl-5'-AMP  (intracellular)
   Genes: EIO_2267

3. 3-hydroxyglutaryl-[acp]-methyl-ester:NADP+ oxidoreductase, EC 1.1.1.100
   H(+) + NADPH + 3-Ketoglutaryl-[acp] methyl ester ⇌ NADP(+) + 3-Hydroxyglutaryl-[acp] methyl ester  (intracellular)
   Genes: EIO_1141 or EIO_2624

4. 3-hydroxyglutaryl-[acp]-methyl-ester hydro-lyase, EC 4.2.1.59
   H2O + Enoylglutaryl-[acp] methyl ester ⇌ 3-Hydroxyglutaryl-[acp] methyl ester  (intracellular)
   Genes: EIO_1562

5. glutaryl-[acp]-methyl-ester:NADP+ oxidoreductase, EC 1.3.1.10
   H(+) + NADPH + Enoylglutaryl-[acp] methyl ester ⇌ NADP(+) + Glutaryl-[acp] methyl ester  (intracellular)
   Genes: EIO_0102 or EIO_1110

6. glutaryl-[acp]-methyl-ester:malonyl-[acyl-carrier protein] C-acyltransferase (decarboxylating), EC 2.3.1.179, 2.3.1.41
   CO(2) + holo-[acyl-carrier protein] + 3-Ketopimeloyl-[acp] methyl ester ⇌ carboxyacetyl-[acyl-carrier protein] + Glutaryl-[acp] methyl ester  (intracellular)
   Genes: EIO_0103 or EIO_1145

7. malonyl-[acyl-carrier protein]-methyl-ester:malonyl-[acyl-carrier protein] C-acyltransferase, EC 2.3.1.179, 2.3.1.41
   CO(2) + holo-[acyl-carrier protein] + 3-Ketoglutaryl-[acp] methyl ester ⇌ carboxyacetyl-[acyl-carrier protein] + Malonyl-[acp] methyl ester  (intracellular)
   Genes: EIO_0103 or EIO_1145

8. 3-hydroxypimeloyl-[acp]-methyl-ester:NADP+ oxidoreductase, EC 1.1.1.100
   H(+) + NADPH + 3-Ketopimeloyl-[acp] methyl ester ⇌ NADP(+) + 3-Hydroxypimeloyl-[acp] methyl ester  (intracellular)
   Genes: EIO_1141 or EIO_2624

9. 3-hydroxypimeloyl-[acp]-methyl-ester hydro-lyase, EC 4.2.1.59
   H2O + Enoylpimeloyl-[acp] methyl ester ⇌ 3-Hydroxypimeloyl-[acp] methyl ester  (intracellular)
   Genes: EIO_1562

10. pimelyl-[acyl-carrier protein]-methyl-ester:NADP+ oxidoreductase, EC 1.3.1.10
   H(+) + NADPH + Enoylpimeloyl-[acp] methyl ester ⇌ Pimelyl-[acyl-carrier protein] methyl ester + NADP(+)  (intracellular)
   Genes: EIO_0102 or EIO_1110

Subsystem: Biotin metabolism